Pyrimidine metabolism in Homo sapiens
Subsystem of blankName (saracardoso/Metabolic_Models), a genome-scale metabolic model of Homo sapiens. It holds 73 reactions and 75 genes.

- ADP + CTP ⇌ ATP + CDP in the mitochondria. MAR04030 (EC 2.7.4.6), encoded by NME1-NME2 or NME3 or NME4 or NME5 or NME7 or NME6 or NME1 or NME2. PMID 132087.
- ADP + dCTP → ATP + dCDP in the cytosol. MAR04670 (EC 2.7.4.6), encoded by NME1-NME2 or NME3 or NME4 or NME5 or NME7 or NME6 or NME1 or NME2. PMID 11768308, 2546816, 2832402. Closed in the default model.
- ADP + dCDP ⇌ ATP + dCMP in the cytosol. MAR04512 (EC 2.7.4.14), encoded by CMPK1. PMID 10462544, 11912132.
- dCMP + H2O → deoxycytidine + Pi in the cytosol. MAR04510 (EC 3.1.3.5), encoded by ACP3 or NT5C2 or NT5C1A or NT5C3A or NT5C or NT5E or NT5C3B or RBAK or NT5C1B or NT5M or NT5C1B-RDH14. PMID 11690631, 17405878, 6284244, 7999131. Closed in the default model.
- ATP + deoxycytidine → ADP + dCMP + H+ in the cytosol. MAR04513 (EC 2.7.1.74), encoded by DCK. PMID 12036920, 1657002, 213049, 8399394, 9342341, 9593124.
- deoxycytidine + H2O → deoxyuridine + NH3 in the cytosol. MAR04514 (EC 3.5.4.14), encoded by AICDA or CDA. Closed in the default model.
- deoxyuridine + dGTP → dGDP + dUMP + H+ in the cytosol. MAR06623 (EC 2.7.1.21), encoded by TK1. PMID 11812127.
- dUMP + H2O → deoxyuridine + Pi in the cytosol. MAR04642 (EC 3.1.3.-), encoded by NT5C or NT5M. Closed in the default model.
- 5,10-methylene-THF + dUMP ⇌ dihydrofolate + dTMP in the cytosol. MAR04644 (EC 2.1.1.45), encoded by TYMS. PMID 15375535, 15992031, 34155, 3567221, 8621617.
- dTMP + H2O → Pi + thymidine in the cytosol. MAR04056 (EC 3.1.3.5, 3.1.3.35), encoded by ACP3 or NT5C2 or NT5C1A or NT5C3A or NT5C or NT5E or NT5C3B or RBAK or NT5C1B or NT5M or NT5C1B-RDH14. PMID 14235544, 15262124, 15990964. Closed in the default model.
- 2-deoxy-D-ribose-1-phosphate + thymine ⇌ Pi + thymidine in the cytosol. MAR04485 (EC 2.4.2.1, 2.4.2.4), encoded by TYMP or PNP. PMID 15262124, 15990964.
- ADP + dTDP ⇌ ATP + dTMP in the cytosol. MAR04637 (EC 2.7.4.12, 2.7.4.9), encoded by DTYMK. PMID 8845311.
- ATP + dUDP → ADP + dUTP in the mitochondria. MAR04675 (EC 2.7.4.6), encoded by NME1-NME2 or NME3 or NME4 or NME5 or NME7 or NME6 or NME1 or NME2. PMID 132087. Closed in the default model.
- dUTP + H2O → dUMP + H+ + PPi in the mitochondria. MAR04643 (EC 3.6.1.23, 3.6.1.19), encoded by ITPA or DUT. PMID 8631816.
- dUTP + H2O + oxidized thioredoxin ⇌ thioredoxin + UTP in the mitochondria. MAR06621 (EC 1.17.4.1), encoded by (RRM2B and TXN2 and RRM1 and RRM2) or (RRM2B and TXN and RRM1 and RRM2). PMID 6997299, 8483833.
- thioredoxin + UTP → dUTP + H2O + oxidized thioredoxin in the mitochondria. Ribonucleoside-Diphosphate Reductase (EC 1.17.4.1), no gene assigned. PMID 6997299, 8483833. Closed in the default model.
- dADP + dTTP → dATP + dTDP in the mitochondria. MAR06615 (EC 2.7.4.6), encoded by NME1-NME2 or NME3 or NME4 or NME5 or NME7 or NME6 or NME1 or NME2. PMID 3026468. Closed in the default model.
- dADP + dTDP ⇌ dATP + dTMP in the mitochondria. MAR06612 (EC 2.7.4.9), encoded by DTYMK. PMID 8024690.
- dTMP + H2O → Pi + thymidine in the mitochondria. MAR04484 (EC 3.1.3.5, 3.1.3.35), encoded by ACP3 or NT5C2 or NT5C1A or NT5C3A or NT5C or NT5E or NT5C3B or RBAK or NT5C1B or NT5M or NT5C1B-RDH14. PMID 14235544, 15262124, 15990964.
- ATP + dTMP → ADP + dTDP in the mitochondria. DTMP Kinase in Mitochondria, encoded by DTYMK. PMID 17403938.
- dADP + dTTP → dATP + dTDP in the nucleus. MAR06616 (EC 2.7.4.6), encoded by NME1-NME2 or NME3 or NME4 or NME5 or NME7 or NME6 or NME1 or NME2. PMID 3026468. Closed in the default model.
- 2-methyl-3-oxopropanoate + alanine → D-3-amino-isobutanoate + pyruvate in the mitochondria. MAR03793 (EC 2.6.1.40), encoded by AGXT2. PMID 5773299. Closed in the default model.
- H+ + NADPH + oxidized thioredoxin → NADP+ + thioredoxin in the cytosol. MAR03931 (EC 1.8.1.9), encoded by TXNRD2 or TXNRD3 or TXNRD1. PMID 10462449, 11060283, 15110392.
- ADP + UDP ⇌ ATP + UMP in the cytosol. MAR04008 (EC 2.7.4.14, 2.7.4.4), encoded by CMPK1. PMID 10462544, 11912132, 132087, 7581800, 8867780.
- H2O + UMP → Pi + uridine in the cytosol. MAR03970 (EC 3.1.3.5), encoded by NT5C2 or NT5C1A or NT5C3A or NT5C or NT5E or NT5C3B or NT5C1B or NT5M or NT5C1B-RDH14. Closed in the default model.
- ITP + uridine → H+ + IDP + UMP in the cytosol. MAR03969 (EC 2.7.1.48), encoded by UCK1 or UCK2.
- Pi + uridine ⇌ ribose-1-phosphate + uracil in the cytosol. MAR04579 (EC 2.4.2.3), encoded by UPP2 or UPP1. PMID 8339277.
- PRPP + uracil → PPi + UMP in the cytosol. MAR04343 (EC 2.4.2.9), encoded by UPRT.
- 5,6-Dihydrouracil + NADP+ ⇌ H+ + NADPH + uracil in the cytosol. MAR04345 (EC 1.3.1.2), encoded by DPYD. PMID 15450176, 8429016.
- ATP + uridine → ADP + H+ + UMP in the cytosol. MAR05299 (EC 2.7.1.48), encoded by UCK1 or UCK2 or UCKL1. PMID 11306702, 9923963.
- dUTP + uridine → dUDP + H+ + UMP in the cytosol. MAR05352 (EC 2.7.1.48), encoded by UCK1 or UCK2 or UCKL1. PMID 11306702, 11494055, 64250, 9923963.
- 2 ATP + glutamine + H2O + HCO3- → 2 ADP + carbamoyl-phosphate + glutamate + 2 H+ + Pi in the cytosol. MAR04034 (EC 6.3.5.5), encoded by CAD. PMID 2472341, 29209, 8089153.
- H+ + N-carbamoyl-L-aspartate + Pi ⇌ aspartate + carbamoyl-phosphate in the cytosol. MAR04050 (EC 2.1.3.2), encoded by CAD. PMID 13319326, 29209.
- H+ + orotidine-5-phosphate → CO2 + UMP in the cytosol. MAR04036 (EC 4.1.1.23), encoded by UMPS. PMID 856170, 8631878, 9042911. Closed in the default model.
- H2O + UDP → H+ + Pi + UMP in the endoplasmic reticulum. MAR04059 (EC 3.6.1.5, 3.6.1.6), encoded by ENTPD2 or ENTPD1 or ENTPD3 or CANT1 or ENTPD5 or ENTPD8 or ENTPD4 or ENTPD6. PMID 10858452.
- H2O + UDP → H+ + Pi + UMP in the extracellular. MAR04060 (EC 3.6.1.5, 3.6.1.6), encoded by ENTPD2 or ENTPD1 or ENTPD3 or CANT1 or ENTPD5 or ENTPD8 or ENTPD4 or ENTPD6. PMID 10858452. Closed in the default model.
- H2O + UDP-glucose → glucose-1-phosphate + 2 H+ + UMP in the cytosol. MAR04127 (EC 3.6.1.8, 3.6.1.9, 3.6.1.45), encoded by ENPP3 or NUDT14 or ENPP1. PMID 11579996, 11946484, 12429023, 12846830, 1315502, 2822037, 2848456, 3001038, 4403504, 7532398, 7860751, 8001561. Closed in the default model.
- CMP + H2O → cytidine + Pi in the cytosol. MAR04177 (EC 3.1.3.5), encoded by ACP3 or NT5C2 or NT5C1A or NT5C3A or NT5C or NT5E or NT5C3B or RBAK or NT5C1B or NT5M or NT5C1B-RDH14. PMID 7479738. Closed in the default model.
- cytidine + GTP → CMP + GDP + H+ in the cytosol. MAR04182 (EC 2.7.1.-), encoded by FAM20B or FN3KRP or NOL9 or FN3K or FGGY.
- cytidine + H2O → NH3 + uridine in the cytosol. MAR04580 (EC 3.5.4.5), encoded by AICDA or CDA or APOBEC4. PMID 17066440, 17560270, 17640070, 17672864, 18306229. Closed in the default model.
- cytidine + dUTP → CMP + dUDP + H+ in the cytosol. MAR04676 (EC 2.7.1.48), encoded by UCK1 or UCK2 or UCKL1. PMID 11306702, 9923963.
- CMP + H2O → cytidine + Pi in the extracellular. MAR04179 (EC 3.1.3.5), encoded by ACP3 or NT5C2 or NT5C1A or NT5C3A or NT5C or NT5E or NT5C3B or RBAK or NT5C1B or NT5M or NT5C1B-RDH14. PMID 7479738.
- CTP + H2O → CDP + H+ + Pi in the extracellular. MAR04192 (EC 3.6.1.5), encoded by ENTPD1 or ENTPD3 or ENTPD8. PMID 15652174, 16752921, 17095758.
- CDP + H2O → CMP + H+ + Pi in the extracellular. MAR04183 (EC 3.6.1.5), encoded by ENTPD1 or ENTPD3 or ENTPD8. PMID 15652174, 16752921, 17095758. Closed in the default model.
- H+ + PEP + UDP → pyruvate + UTP in the cytosol. MAR04210 (EC 2.7.1.40), encoded by PKM or PKLR. PMID 1009117, 7154942. Closed in the default model.
- dTDP + H+ + PEP ⇌ dTTP + pyruvate in the cytosol. MAR06627 (EC 2.7.1.40), encoded by PKM or PKLR. PMID 8967971, 10585400.
- dADP + dTTP → dATP + dTDP in the cytosol. MAR06614 (EC 2.7.4.6), encoded by NME1-NME2 or NME3 or NME4 or NME5 or NME7 or NME6 or NME1 or NME2. PMID 3026468. Closed in the default model.
- ADP + dTTP → ATP + dTDP in the cytosol. MAR04635 (EC 2.7.4.6), encoded by NME1-NME2 or NME3 or NME4 or NME5 or NME7 or NME6 or NME1 or NME2. PMID 132087. Closed in the default model.
- ADP + UTP → ATP + UDP in the cytosol. MAR04006 (EC 2.7.4.6), encoded by NME1-NME2 or NME3 or NME4 or NME5 or NME7 or NME6 or NME1 or NME2. PMID 132087. Closed in the default model.
- ATP + NH3 + UTP → ADP + CTP + H+ + Pi in the cytosol. MAR04032 (EC 6.3.4.2), encoded by CTPS2 or CTPS1. PMID 10064135, 7695960, 8365402, 932036.
- ADP + CTP → ATP + CDP in the cytosol. MAR04028 (EC 2.7.4.6), encoded by NME1-NME2 or NME3 or NME4 or NME5 or NME7 or NME6 or NME1 or NME2. PMID 132087. Closed in the default model.
- ATP + glutamine + H2O + UTP → ADP + CTP + glutamate + 2 H+ + Pi in the cytosol. MAR04194 (EC 6.3.4.2), encoded by CTPS2 or CTPS1. PMID 16820675, 932036. Closed in the default model.
- H2O + UTP → H+ + PPi + UMP in the extracellular. MAR04211 (EC 3.6.1.19), encoded by ITPA. PMID 15652174, 16752921, 17095758.
- 5,6-Dihydrouracil + H2O → 3-ureidopropionate + H+ in the cytosol. MAR04346 (EC 3.5.2.2), encoded by DPYSL2 or DPYSL3 or DPYS. PMID 2827580. Closed in the default model.
- H+ + NADH + thymine → dihydrothymine + NAD+ in the cytosol. MAR04470 (EC 1.3.1.2), encoded by DPYD. PMID 1260500, 8615641.
- dihydrothymine + H2O → 3-ureidoisobutyrate + H+ in the cytosol. MAR04736 (EC 3.5.2.2), encoded by DPYS. PMID 17065093.
- 3-ureidoisobutyrate + H+ + H2O → CO2 + D-3-amino-isobutanoate + NH3 in the cytosol. MAR04819 (EC 3.5.1.6), encoded by UPB1. PMID 10542323, 3678231. Closed in the default model.
- 3-ureidoisobutyrate + 2 H+ + H2O → CO2 + D-3-amino-isobutanoate + NH4+ in the cytosol. Beta-Ureidopropionase (D-3-Amino-Isobutanoate Forming) (EC 3.5.1.6), encoded by UPB1. PMID 11508704, 5773299.
- H+ + NADH + thymine → dihydrothymine + NAD+ in the mitochondria. MAR04471 (EC 1.3.1.2), encoded by DPYD. PMID 1260500, 8615641.
- H+ + NADPH + thymine → dihydrothymine + NADP+ in the cytosol. MAR04472 (EC 1.3.1.2), encoded by DPYD. PMID 15450176.
- orotidine-5-phosphate + PPi → orotate + PRPP in the cytosol. MAR04577 (EC 2.4.2.10), encoded by UMPS. PMID 6338005. Closed in the default model.
- (S)-dihydroorotate [cytosol] + ubiquinone [mitochondria] ⇌ orotate [cytosol] + ubiquinol [mitochondria]. MAR04575 (EC 1.3.5.2, 1.3.1.14), encoded by DHODH. PMID 184741, 199900, 216313, 2540819, 3733756, 6186531, 7196415, 8925840, 9179295.
- (S)-dihydroorotate + H2O ⇌ H+ + N-carbamoyl-L-aspartate in the cytosol. MAR04608 (EC 3.5.2.3), encoded by CAD. PMID 2903106, 4831620.
- dCTP + H2O → dUTP + NH3 in the cytosol. MAR04672 (EC 3.5.4.13), no gene assigned. Closed in the default model.
- ADP + dUTP → ATP + dUDP in the cytosol. MAR04673 (EC 2.7.4.6), encoded by NME1-NME2 or NME3 or NME4 or NME5 or NME7 or NME6 or NME1 or NME2. PMID 132087. Closed in the default model.
- dUTP + H2O → dUMP + H+ + PPi in the cytosol. DUTP Diphosphatase, no gene assigned. Closed in the default model.
- thioredoxin + UTP → dUTP + H2O + oxidized thioredoxin in the nucleus. MAR06622 (EC 1.17.4.1), encoded by (RRM2B and TXN2 and RRM1 and RRM2) or (RRM2B and TXN and RRM1 and RRM2). PMID 6997299, 8483833.
- deoxyuridine + dGTP → dGDP + dUMP + H+ in the mitochondria. MAR06624 (EC 2.7.1.21), encoded by TK2. PMID 11812127.
- 2-deoxy-D-ribose-1-phosphate + H2O → deoxyribose + Pi in the cytosol. MAR08072, no gene assigned.
- cytosine + H2O → NH3 + uracil in the cytosol. MAR08637, no gene assigned.
- H2O + dGTP ⇌ H+ + PPi + dGMP in the extracellular. 2-Deoxyguanosine 5-Triphosphate Pyrophosphohydrolase (EC 3.6.1.19), encoded by ITPA. PMID 15652174, 16752921, 17095758.
- H2O + dTTP → H+ + Pi + dTDP in the extracellular. DTTP Nucleotidohydrolase (EC 3.6.1.39), encoded by ENTPD1 or ENTPD3 or ENTPD8. PMID 1320895, 6097526, 6297538. Closed in the default model.
- H2O + dTDP → H+ + Pi + dTMP in the extracellular. DTDP Diphosphohydrolase (EC 3.6.1.5), encoded by ENTPD1 or ENTPD3 or ENTPD8. PMID 15652174, 16752921, 17095758. Closed in the default model.

Genes: NME1-NME2, NME3, NME4, NME5, NME7, NME6, NME1, NME2, AGXT2, TXNRD2, TXNRD3, TXNRD1, UCK1, UCK2, NT5C2, NT5C1A, NT5C3A, NT5C, NT5E, NT5C3B, NT5C1B, NT5M, NT5C1B-RDH14, CMPK1, CTPS2, CTPS1, CAD, UMPS, ACP3, RBAK, ENTPD2, ENTPD1, ENTPD3, CANT1, ENTPD5, ENTPD8, ENTPD4, ENTPD6, ENPP3, NUDT14, ENPP1, FAM20B, FN3KRP, NOL9, FN3K, FGGY, PKM, PKLR, ITPA, UPRT, DPYD, DPYSL2, DPYSL3, DPYS, TYMP, PNP, DCK, AICDA, CDA, UPP2, UPP1, APOBEC4, DHODH, DTYMK, DUT, TYMS, UCKL1, UPB1, RRM2B, TXN2, RRM1, RRM2, TXN, TK1, TK2